M_barkeri_iMG746 (ankueken/SCC): Coenzyme M Biosynthesis
Organism: an organism or community that the file does not name
20 reactions and 8 genes.

1. coenzyme M synthase_k1 (COMS_k1)
   H2O [cytosol] + sulfoethylcysteine [cytosol] + Enzyme_GPR_96 -> Enzyme_GPR_96_complex
   Genes: Empty_grRule_17

2. coenzyme M synthase_k1 (COMS_k1_rev)
   Enzyme_GPR_96_complex -> H2O [cytosol] + sulfoethylcysteine [cytosol] + Enzyme_GPR_96
   Genes: Empty_grRule_17

3. coenzyme M synthase_k2 (COMS_k2)
   Enzyme_GPR_96_complex -> coenzyme-m [cytosol] + Ammonium [cytosol] + Pyruvate [cytosol] + Enzyme_GPR_96
   Genes: Empty_grRule_17

4. sulfoethylcysteine synthase_k1 (SECS_k1)
   2-sulfomethyl-thiazolidine-4-carboxylic-acid [cytosol] + H [cytosol] + Nicotinamide-adenine-dinucleotide-reduced [cytosol] + Enzyme_GPR_39 -> Enzyme_GPR_39_complex
   Genes: Empty_grRule_114

5. sulfoethylcysteine synthase_k1 (SECS_k1_rev)
   Enzyme_GPR_39_complex -> 2-sulfomethyl-thiazolidine-4-carboxylic-acid [cytosol] + H [cytosol] + Nicotinamide-adenine-dinucleotide-reduced [cytosol] + Enzyme_GPR_39
   Genes: Empty_grRule_114

6. sulfomethyl thiazolidine synthase_k2 (SMTZS_k2_rev)
   2-sulfomethyl-thiazolidine-4-carboxylic-acid [cytosol] + H2O [cytosol] + Enzyme_GPR_40 -> Enzyme_GPR_40_complex
   Genes: Empty_grRule_115

7. sulfomethyl thiazolidine synthase_k1 (SMTZS_k1_rev)
   Enzyme_GPR_40_complex -> 2-sulfoacetaldehyde [cytosol] + L-Cysteine [cytosol] + Enzyme_GPR_40
   Genes: Empty_grRule_115

8. sulfomethyl thiazolidine synthase_k1 (SMTZS_k1)
   2-sulfoacetaldehyde [cytosol] + L-Cysteine [cytosol] + Enzyme_GPR_40 -> Enzyme_GPR_40_complex
   Genes: Empty_grRule_115

9. sulfomethyl thiazolidine synthase_k2 (SMTZS_k2)
   Enzyme_GPR_40_complex -> 2-sulfomethyl-thiazolidine-4-carboxylic-acid [cytosol] + H2O [cytosol] + Enzyme_GPR_40
   Genes: Empty_grRule_115

10. sulfoethylcysteine synthase_k2 (SECS_k2)
   Enzyme_GPR_39_complex -> Nicotinamide-adenine-dinucleotide [cytosol] + sulfoethylcysteine [cytosol] + Enzyme_GPR_39
   Genes: Empty_grRule_114

11. sulfopyruvate decarboxylase_k1 (SPDC_k1), EC 4.1.1.79
   3-Sulfopyruvate [cytosol] + H [cytosol] + Enzyme_GPR_465 -> Enzyme_GPR_465_complex
   Genes: Mbar_A3542

12. sulfopyruvate decarboxylase_k1 (SPDC_k1_rev), EC 4.1.1.79
   Enzyme_GPR_465_complex -> 3-Sulfopyruvate [cytosol] + H [cytosol] + Enzyme_GPR_465
   Genes: Mbar_A3542

13. L-Cysteate:2-oxoglutarate aminotransferase_k2 (LCYSTAT_k2_rev), EC 2.6.1.1
   3-Sulfopyruvate [cytosol] + L-Glutamate [cytosol] + Enzyme_GPR_345 -> Enzyme_GPR_345_complex
   Genes: Mbar_A1546 or Mbar_A2083 or Mbar_A3113

14. L-Cysteate:2-oxoglutarate aminotransferase_k1 (LCYSTAT_k1_rev), EC 2.6.1.1
   Enzyme_GPR_345_complex -> 2-Oxoglutarate [cytosol] + L-Cysteate [cytosol] + Enzyme_GPR_345
   Genes: Mbar_A1546 or Mbar_A2083 or Mbar_A3113

15. L-Cysteate:2-oxoglutarate aminotransferase_k1 (LCYSTAT_k1), EC 2.6.1.1
   2-Oxoglutarate [cytosol] + L-Cysteate [cytosol] + Enzyme_GPR_345 -> Enzyme_GPR_345_complex
   Genes: Mbar_A1546 or Mbar_A2083 or Mbar_A3113

16. L-Cysteate:2-oxoglutarate aminotransferase_k2 (LCYSTAT_k2), EC 2.6.1.1
   Enzyme_GPR_345_complex -> 3-Sulfopyruvate [cytosol] + L-Glutamate [cytosol] + Enzyme_GPR_345
   Genes: Mbar_A1546 or Mbar_A2083 or Mbar_A3113

17. sulfopyruvate decarboxylase_k2 (SPDC_k2), EC 4.1.1.79
   Enzyme_GPR_465_complex -> 2-sulfoacetaldehyde [cytosol] + CO2 [cytosol] + Enzyme_GPR_465
   Genes: Mbar_A3542

18. L-Cysteate syntahse_k1 (LCYSTS_k1)
   H [cytosol] + O-Phospho-L-serine [cytosol] + Sulfite [cytosol] + Enzyme_GPR_464 -> Enzyme_GPR_464_complex
   Genes: Mbar_A3541

19. L-Cysteate syntahse_k1 (LCYSTS_k1_rev)
   Enzyme_GPR_464_complex -> H [cytosol] + O-Phospho-L-serine [cytosol] + Sulfite [cytosol] + Enzyme_GPR_464
   Genes: Mbar_A3541

20. L-Cysteate syntahse_k2 (LCYSTS_k2)
   Enzyme_GPR_464_complex -> Phosphate [cytosol] + L-Cysteate [cytosol] + Enzyme_GPR_464
   Genes: Mbar_A3541

Genes: Empty_grRule_17, Empty_grRule_114, Empty_grRule_115, Mbar_A3542, Mbar_A3541, Mbar_A1546, Mbar_A2083, Mbar_A3113